# Ascorbate and aldarate metabolism - Magnetospirillum sp. ME-1
KEGG pathway magn00053
Organism: Magnetospirillum sp. ME-1 (Prokaryotes > Bacteria > Alphaproteobacteria > Magnetospirillum)
Derived from the reference map by orthology, which does not show that the pathway is active here.
Class: Metabolism > Carbohydrate metabolism

UDP-GlcA/GalA biosynthesis, UDP-Glc => UDP-GlcA => UDP-GalA (module M00999, complete in this genome):
Step 1: UDP-glucose => UDP-glucuronate. UDP-glucose + H2O + 2 NAD+ <=> UDP-glucuronate + 2 NADH + 2 H+ (R00286, EC 1.1.1.22). Catalysed by UDPglucose 6-dehydrogenase: WV31_03630.
Step 2: UDP-glucuronate <=> UDP-D-galacturonate (R01385, EC 5.1.3.6). Catalysed by UDP-glucuronate 4-epimerase: WV31_08510.

Further reactions:
D-Glucuronolactone <=> D-Glucarate. D-Glucuronolactone + NAD+ + 2 H2O <=> D-Glucarate + NADH + H+ (R02957, EC 1.2.1.3). Catalysed by aldehyde dehydrogenase (NAD+): WV31_06295.
2,5-Dioxopentanoate <=> 2-Oxoglutarate. 2,5-Dioxopentanoate + NADP+ + H2O <=> 2-Oxoglutarate + NADPH + H+ (R00264, EC 1.2.1.3). Catalysed by aldehyde dehydrogenase (NAD+): WV31_06295.

Modules complete in this genome:
UDP-GlcA/GalA biosynthesis, UDP-Glc => UDP-GlcA => UDP-GalA (M00999)
